One subsystem of Stanieria-Cyanosphaera (paromita98/RECONSTRUCTION-OF-GENOME-SCALE-METABOLIC-MODEL), a genome-scale metabolic model of Stanieria cyanosphaera: 23 reactions and 2 genes.

1. CTP:choline-phosphate cytidylyltransferase, EC 2.7.7.15
   CTP + Phosphocholine <=> PPi + CDPcholine  (cytosol)
   KEGG R01890; MetaNetX MNXR96686

2. CDP-choline:1,2-diacyl-sn-glycerol cholinephosphotransferase, EC 2.7.8.2, 2.7.8.16
   CDPcholine + 1,2-Diacyl-sn-glycerol => H+ + CMP + Lecithin  (cytosol)
   Genes: NC_019748_1_4060665_4059772
   KEGG R01321; MetaNetX MNXR106923

3. CDP-choline:1-alkyl-2-acetylglycerol cholinephosphotransferase, EC 2.7.8.2, 2.7.8.16
   CDPcholine + 1-Alkyl-2-acetyl-sn-glycerol <=> H+ + CMP + 2-Acetyl-1-alkyl-sn-glycero-3-phosphocholine  (cytosol)
   Genes: NC_019748_1_4060665_4059772
   KEGG R04321; MetaNetX MNXR108810

4. rxn07266, EC 2.7.8.2, 2.7.8.16
   CDPcholine + 1-Alkyl-2-acylglycerol <=> H+ + CMP + 1-Radyl-2-acyl-sn-glycero-3-phosphocholine  (cytosol)
   Genes: NC_019748_1_4060665_4059772
   MetaNetX MNXR95531

5. CTP:choline-phosphate cytidylyltransferase, EC 2.7.7.15
   CTP + 2-Trimethylaminoethylphosphonate <=> PPi + CMP-2-trimethylaminoethylphosphonate  (cytosol)
   KEGG R02590; MetaNetX MNXR107600

6. CMP-N-trimethyl-2-aminoethylphosphonate:1,2-diacylglycerol cholinephosphotransferase, EC 2.7.8.2, 2.7.8.16
   CMP-2-trimethylaminoethylphosphonate + 1,2-Diacyl-sn-glycerol <=> H+ + CMP + Diacylglyceryl-2-trimethylaminoethylphosphonate  (cytosol)
   Genes: NC_019748_1_4060665_4059772
   KEGG R04922; MetaNetX MNXR109221

7. Acyl-CoA:2-acyl-sn-glycerol-3-phosphate O-acyltransferase, EC 2.3.1.51
   Acyl-CoA + 2-Acyl-sn-glycerol 3-phosphate => H+ + CoA + 1,2-diacyl-sn-glycerol 3-phosphate  (cytosol)
   Genes: NC_019748_1_3437989_3438633
   KEGG R02242; MetaNetX MNXR107401

8. 1-tetradecanoyl-sn-glycerol 3-phosphate O-acyltransferase (n-C12:0), EC 2.3.1.51
   H+ + Dodecanoyl-ACP + 1-dodecanoyl-sn-glycerol 3-phosphate => ACP + 1,2-didodecanoyl-sn-glycerol 3-phosphate  (cytosol)
   Genes: NC_019748_1_3437989_3438633

9. 1-tetradecanoyl-sn-glycerol 3-phosphate O-acyltransferase (n-C14:0), EC 2.3.1.51
   H+ + Myristoyl-ACP + 1-tetradecanoyl-sn-glycerol 3-phosphate <=> ACP + 1,2-ditetradecanoyl-sn-glycerol 3-phosphate  (cytosol)
   Genes: NC_019748_1_3437989_3438633
   MetaNetX MNXR120588

10. 1-tetradec-7-enoyl-sn-glycerol 3-phosphate O-acyltransferase (n-C14:1), EC 2.3.1.51
   Tetradecenoyl-ACP + 1-tetradec-7-enoyl-sn-glycerol 3-phosphate => ACP + 1,2-ditetradec-7-enoyl-sn-glycerol 3-phosphate  (cytosol)
   Genes: NC_019748_1_3437989_3438633

11. 1-hexadecanoyl-sn-glycerol 3-phosphate O-acyltransferase (n-C16:0), EC 2.3.1.51
   Palmitoyl-ACP + 1-hexadecanoyl-sn-glycerol 3-phosphate => ACP + 1,2-dihexadecanoyl-sn-glycerol 3-phosphate  (cytosol)
   Genes: NC_019748_1_3437989_3438633

12. 1-hexadec-7-enoyl-sn-glycerol 3-phosphate O-acyltransferase (n-C16:1), EC 2.3.1.51
   Hexadecenoyl-ACP + 1-hexadec-9-enoyl-sn-glycerol 3-phosphate => ACP + 1,2-dihexadec-9-enoyl-sn-glycerol 3-phosphate  (cytosol)
   Genes: NC_019748_1_3437989_3438633

13. 1-octadecanoyl-sn-glycerol 3-phosphate O-acyltransferase (n-C18:0), EC 2.3.1.51
   H+ + Octadecanoyl-ACP + 1-octadecanoyl-sn-glycerol 3-phosphate => ACP + 1,2-dioctadecanoyl-sn-glycerol 3-phosphate  (cytosol)
   Genes: NC_019748_1_3437989_3438633

14. 1-octadec-7-enoyl-sn-glycerol 3-phosphate O-acyltransferase (n-C18:1), EC 2.3.1.51
   Octadecenoyl-ACP + 1-octadec-11-enoyl-sn-glycerol 3-phosphate => ACP + 1,2-dioctadec-11-enoyl-sn-glycerol 3-phosphate  (cytosol)
   Genes: NC_019748_1_3437989_3438633

15. palmitoyl-1-acylglycerol-3-phosphate O-acyltransferase, EC 2.3.1.51
   Palmitoyl-CoA + 1-hexadecanoyl-sn-glycerol 3-phosphate => CoA + 1,2-dihexadecanoyl-sn-glycerol 3-phosphate  (cytosol)
   Genes: NC_019748_1_3437989_3438633

16. myristoyl-1-acylglycerol-3-phosphate O-acyltransferase, EC 2.3.1.51
   H+ + Myristoyl-CoA + 1-tetradecanoyl-sn-glycerol 3-phosphate => CoA + 1,2-ditetradecanoyl-sn-glycerol 3-phosphate  (cytosol)
   Genes: NC_019748_1_3437989_3438633
   MetaNetX MNXR120587

17. stearoyl-1-acylglycerol-3-phosphate O-acyltransferase, EC 2.3.1.51
   H+ + strcoa + 1-octadecanoyl-sn-glycerol 3-phosphate => CoA + 1,2-dioctadecanoyl-sn-glycerol 3-phosphate  (cytosol)
   Genes: NC_019748_1_3437989_3438633

18. isoheptadecanoyl-1-acylglycerol-3-phosphate O-acyltransferase, EC 2.3.1.51
   fa11coa + 1-isoheptadecanoyl-sn-glycerol 3-phosphate => H+ + CoA + 1,2-diisoheptadecanoyl-sn-glycerol 3-phosphate  (cytosol)
   Genes: NC_019748_1_3437989_3438633

19. anteisoheptadecanoyl-1-acylglycerol-3-phosphate O-acyltransferase, EC 2.3.1.51
   fa12coa + 1-anteisoheptadecanoyl-sn-glycerol 3-phosphate => H+ + CoA + 1,2-dianteisoheptadecanoyl-sn-glycerol 3-phosphate  (cytosol)
   Genes: NC_019748_1_3437989_3438633

20. isotetradecanoyl-1-acylglycerol-3-phosphate O-acyltransferase, EC 2.3.1.51
   fa1coa + 1-isotetradecanoyl-sn-glycerol 3-phosphate => H+ + CoA + 1,2-diisotetradecanoyl-sn-glycerol 3-phosphate  (cytosol)
   Genes: NC_019748_1_3437989_3438633

21. isopentadecanoyl-1-acylglycerol-3-phosphate O-acyltransferase, EC 2.3.1.51
   fa3coa + 1-isopentadecanoyl-sn-glycerol 3-phosphate => H+ + CoA + 1,2-diisopentadecanoyl-sn-glycerol 3-phosphate  (cytosol)
   Genes: NC_019748_1_3437989_3438633

22. anteisopentadecanoyl-1-acylglycerol-3-phosphate O-acyltransferase, EC 2.3.1.51
   fa4coa + 1-anteisopentadecanoyl-sn-glycerol 3-phosphate => H+ + CoA + 1,2-dianteisopentadecanoyl-sn-glycerol 3-phosphate  (cytosol)
   Genes: NC_019748_1_3437989_3438633

23. isohexadecanoyl-1-acylglycerol-3-phosphate O-acyltransferase, EC 2.3.1.51
   fa6coa + 1-isohexadecanoyl-sn-glycerol 3-phosphate => H+ + CoA + 1,2-diisohexadecanoyl-sn-glycerol 3-phosphate  (cytosol)
   Genes: NC_019748_1_3437989_3438633

Subsystem: plasmalogen biosynthesis I (aerobic)